# De Novo Triacylglycerol Biosynthesis TG(i-20:0/12:0/i-18:0) (SMP0111026, PW112069)

Organism: Bos taurus
Category: Metabolic

## Description
A triglyceride (TG, triacylglycerol, TAG, or triacylglyceride) is an ester derived from glycerol and three fatty acids. Triglycerides are the main constituents of body fat in humans and other animals, as well as vegetable fat. They are also present in the blood to enable the bidirectional transference of adipose fat and blood glucose from the liver, and are a major component of human skin oils (Wikipedia). De novo biosynthesis of triglycerides is also known as the phosphatidic acid pathway, and it is mainly associated with the liver and adipose tissue. All membrane-localized enzymes are coloured dark green in the image. First, dihydroxyacetone phosphate (or glycerone phosphate) from glycolysis is used by the cytosolic enzyme glycerol-3-phosphate dehydrogenase [NAD(+)] to synthesize sn-glycerol 3-phosphate. Second, the mitochondrial outer membrane enzyme glycerol-3-phosphate acyltransferase esterifies an acyl-group to the sn-1 position of sn-glycerol 3-phosphate to form 1-acyl-sn-glycerol 3-phosphate (lysophosphatidic acid or LPA). The next three steps are localized to the endoplasmic reticulum membrane. The enzyme 1-acyl-sn-glycerol-3-phosphate acyltransferase converts LPA into phosphatidic acid (1,2-diacyl-sn-glycerol 3-phosphate) by esterifying an acyl-group to the sn-2 position of the glycerol backbone. Next, magnesium-dependent phosphatidate phosphatase catalyzes the conversion of phosphatidic acid into diacylglycerol. Last, the enzyme diacylglycerol O-acyltransferase synthesizes triacylglycerol from diacylglycerol and a fatty acyl-CoA.

## Proteins
Glycerol-3-phosphate dehydrogenase [NAD(+)], cytoplasmic (GPD1, Q5EA88); Dihydroxyacetone phosphate acyltransferase (GNPAT, A4IF87); Lipin 1 (LPIN1, E1BPE8); Diacylglycerol O-acyltransferase 1 (DGAT1, Q8MK44); 1-acyl-sn-glycerol-3-phosphate acyltransferase alpha (AGPAT1, Q95JH2)

## Metabolites
Coenzyme A; DG(i-20:0/12:0/0:0); Dihydroxyacetone phosphate; Glycerol 3-phosphate; Hydrogen Ion; Isoeicosanoyl-CoA; Isooctadecanoyl-CoA; LPA(i-20:0/0:0); Lauroyl-CoA; NAD; NADH; PA(i-20:0/12:0); Phosphate; TG(i-20:0/12:0/i-18:0); Water

## Reactions
1. NADH + Dihydroxyacetone phosphate + Hydrogen Ion => NAD + Glycerol 3-phosphate; catalyst: Glycerol-3-phosphate dehydrogenase [NAD(+)], cytoplasmic (GPD1)
2. Isoeicosanoyl-CoA + Glycerol 3-phosphate => Coenzyme A + LPA(i-20:0/0:0); catalyst: Dihydroxyacetone phosphate acyltransferase (GNPAT)
3. Transport: LPA(i-20:0/0:0) [Mitochondrial Outer Membrane] => LPA(i-20:0/0:0) [Endoplasmic Reticulum Membrane]
4. LPA(i-20:0/0:0) + Lauroyl-CoA => Coenzyme A + PA(i-20:0/12:0); catalyst: 1-acyl-sn-glycerol-3-phosphate acyltransferase alpha (AGPAT1)
5. Water + PA(i-20:0/12:0) => DG(i-20:0/12:0/0:0) + Phosphate; catalyst: Lipin 1 (LPIN1)
6. DG(i-20:0/12:0/0:0) + Isooctadecanoyl-CoA => Coenzyme A + TG(i-20:0/12:0/i-18:0); catalyst: Diacylglycerol O-acyltransferase 1 (DGAT1)

## Linked pathways
Glycolysis via Dihydroxyacetone phosphate